One subsystem of blankName (kaist-sbml/BtaSBML2964), a genome-scale metabolic model of Homo sapiens: 22 reactions and 11 genes.

1. MAR01174, EC 2.3.1.16, 1.1.1.211
   3-oxo-10(R)-hydroxy-octadeca-(6E,8E,12Z)-trienoate + CoA → 8(R)-hydroxy-hexadeca-(4E,6E,10Z)-trienoate + acetyl-CoA  (mitochondria)
   Genes: HADHA and HADHB and ACAA2
   Evidence: PMID 11356170

2. MAR01175, EC 1.3.3.6
   8(R)-hydroxy-hexadeca-(4E,6E,10Z)-trienoate + O2 → 8(R)-hydroxy-hexadeca-(2E,4E,6E,10Z)-tetraenoate + H2O2  (mitochondria)
   Genes: ACOX3 or ACOX1
   Evidence: PMID 11356170

3. MAR01176, EC 1.3.1.34
   8(R)-hydroxy-hexadeca-(2E,4E,6E,10Z)-tetraenoate + H+ + NADPH → 8(R)-hydroxy-hexadeca-(2E,6E,10Z)-trienoate + NADP+  (mitochondria)
   Genes: DECR1 or DECR2
   Evidence: PMID 11356170

4. MAR01177, EC 4.2.1.17
   8(R)-hydroxy-hexadeca-(2E,6E,10Z)-trienoate + H2O → 3(S),8(R)-dihydroxy-(6E,10Z)-hexadecadienoate  (mitochondria)
   Genes: HADHA and EHHADH and ECHS1
   Evidence: PMID 11356170

5. MAR01178, EC 1.1.1.35, 1.1.1.211
   3(S),8(R)-dihydroxy-(6E,10Z)-hexadecadienoate + NAD+ → 3-oxo-8(R)-hydroxy-hexadeca-(6E,10Z)-dienoate + H+ + NADH  (mitochondria)
   Genes: HSD17B10 and HADHA and HADH
   Evidence: PMID 11356170

6. MAR01179, EC 2.3.1.16, 1.1.1.211
   3-oxo-8(R)-hydroxy-hexadeca-(6E,10Z)-dienoate + CoA → 6(R)-hydroxy-tetradeca-(4E,8Z)-dienoate + acetyl-CoA  (mitochondria)
   Genes: HADHA and HADHB and ACAA2
   Evidence: PMID 11356170

7. MAR01180, EC 1.3.3.6
   6(R)-hydroxy-tetradeca-(4E,8Z)-dienoate + O2 → 6(R)-hydroxy-tetradeca-(2E,4E,8Z)-trienoate + H2O2  (mitochondria)
   Genes: ACOX3 or ACOX1
   Evidence: PMID 11356170

8. MAR01181, EC 1.3.1.34
   6(R)-hydroxy-tetradeca-(2E,4E,8Z)-trienoate + H+ + NADPH ⇌ 6(R)-hydroxy-tetradeca-(2E,8Z)-dienoate + NADP+  (mitochondria)
   Genes: DECR1 or DECR2
   Evidence: PMID 11356170

9. MAR01182, EC 4.2.1.17
   6(R)-hydroxy-tetradeca-(2E,8Z)-dienoate + H2O → 3(S),6(R)-dihydroxy-tetradec-(8Z)-enoate  (mitochondria)
   Genes: HADHA and EHHADH and ECHS1
   Evidence: PMID 11356170

10. MAR01183, EC 1.1.1.35, 1.1.1.211
   3(S),6(R)-dihydroxy-tetradec-(8Z)-enoate + NAD+ → 3-oxo-6(R)-hydroxy-tetradec-8-cis-enoate + H+ + NADH  (mitochondria)
   Genes: HSD17B10 and HADHA and HADH
   Evidence: PMID 11356170

11. MAR01184, EC 2.3.1.16, 1.1.1.211
   3-oxo-6(R)-hydroxy-tetradec-8-cis-enoate + CoA → 4(R)-hydroxy-dodec-(6Z)-enoate + acetyl-CoA  (mitochondria)
   Genes: HADHA and HADHB and ACAA2
   Evidence: PMID 11356170

12. MAR01221, EC 2.3.1.16, 1.1.1.211
   3-oxo-8(S)-hydroxy-hexadeca-(6E,10Z)-dienoate + CoA ⇌ 6(S)-hydroxy-tetradeca-(4E,8Z)-dienoate + acetyl-CoA  (mitochondria)
   Genes: HADHA and HADHB and ACAA2
   Evidence: PMID 11356170

13. MAR01223, EC 1.3.3.6
   6(S)-hydroxy-tetradeca-(4E,8Z)-dienoate + O2 → 6(S)-hydroxy-tetradeca-(2E,4E,8Z)-trienoate + H2O2  (mitochondria)
   Genes: ACOX3 or ACOX1
   Evidence: PMID 11356170

14. MAR01222, EC 1.3.1.34
   6(S)-hydroxy-tetradeca-(2E,4E,8Z)-trienoate + H+ + NADPH ⇌ 6(S)-hydroxy-tetradeca-(2E,8Z)-dienoate + NADP+  (mitochondria)
   Genes: DECR1 or DECR2
   Evidence: PMID 11356170

15. MAR01224, EC 4.2.1.17
   6(S)-hydroxy-tetradeca-(2E,8Z)-dienoate + H2O → 3(S),6(S)-dihydroxy-tetradec-(8Z)-enoate  (mitochondria)
   Genes: HADHA and EHHADH and ECHS1
   Evidence: PMID 11356170

16. MAR01225, EC 1.1.1.35, 1.1.1.211
   3(S),6(S)-dihydroxy-tetradec-(8Z)-enoate + NAD+ → 3-oxo-6(S)-hydroxy-tetradec-(8Z)-enoate + H+ + NADH  (mitochondria)
   Genes: HSD17B10 and HADHA and HADH
   Evidence: PMID 11356170

17. MAR01226, EC 2.3.1.16, 1.1.1.211
   3-oxo-6(S)-hydroxy-tetradec-(8Z)-enoate + CoA → 4(S)-hydroxy-dodec-(6Z)-enoate + acetyl-CoA  (mitochondria)
   Genes: HADHA and HADHB and ACAA2
   Evidence: PMID 11356170

18. MAR01216, EC 2.3.1.16, 1.1.1.211
   3-oxo-10(S)-hydroxy-octadeca-(6E,8E,12Z)-trienoate + CoA → 8(S)-hydroxy-hexadeca-(4E,6E,10Z)-trienoate + acetyl-CoA  (mitochondria)
   Genes: HADHA and HADHB and ACAA2
   Evidence: PMID 11356170

19. MAR01217, EC 1.3.3.6
   8(S)-hydroxy-hexadeca-(4E,6E,10Z)-trienoate + O2 → 8(S)-hydroxy-hexadeca-(2E,4E,6E,10Z)-tetraenoate + H2O2  (mitochondria)
   Genes: ACOX3 or ACOX1
   Evidence: PMID 11356170

20. MAR01218, EC 1.3.1.34
   8(S)-hydroxy-hexadeca-(2E,4E,6E,10Z)-tetraenoate + H+ + NADPH → 8(S)-hydroxy-hexadeca-(2E,6E,10Z)-trienoate + NADP+  (mitochondria)
   Genes: DECR1 or DECR2
   Evidence: PMID 11356170

21. MAR01219, EC 4.2.1.17
   3(S),8(S)-dihydroxy-(6E,10Z)-hexadecadienoate ⇌ 8(S)-hydroxy-hexadeca-(2E,6E,10Z)-trienoate + H2O  (mitochondria)
   Genes: HADHA and EHHADH and ECHS1
   Evidence: PMID 11356170

22. MAR01220, EC 1.1.1.35, 1.1.1.211
   3(S),8(S)-dihydroxy-(6E,10Z)-hexadecadienoate + NAD+ ⇌ 3-oxo-8(S)-hydroxy-hexadeca-(6E,10Z)-dienoate + H+ + NADH  (mitochondria)
   Genes: HSD17B10 and HADHA and HADH
   Evidence: PMID 11356170

Subsystem: Beta oxidation of poly-unsaturated fatty acids (mitochondrial)